Folate biosynthesis - Thermofilum adornatum 1910b
KEGG pathway thb00790
Organism: Thermofilum adornatum 1910b (Prokaryotes > Archaea > Thermoproteota > Thermofilum)
The steps and any description are KEGG's general ones. This genome's genes are matched to them by orthology.
Class: Metabolism > Metabolism of cofactors and vitamins

Molybdenum cofactor biosynthesis, GTP => molybdenum cofactor (module M00880, complete in this genome)
Step 1: GTP => (8S)-3',8-Cyclo-7,8-dihydroguanosine 5'-triphosphate. GTP + S-Adenosyl-L-methionine + Reduced acceptor <=> (8S)-3',8-Cyclo-7,8-dihydroguanosine 5'-triphosphate + 5'-Deoxyadenosine + L-Methionine + Acceptor (R09394, EC 4.1.99.22). Catalysed by GTP 3',8-cyclase: N186_04345.
Step 2: (8S)-3',8-Cyclo-7,8-dihydroguanosine 5'-triphosphate => Precursor Z. (8S)-3',8-Cyclo-7,8-dihydroguanosine 5'-triphosphate + H2O <=> Precursor Z + Diphosphate (R11372, EC 4.6.1.17). Catalysed by cyclic pyranopterin monophosphate synthase: N186_02570.
Step 3: Precursor Z => Molybdopterin. Precursor Z + 2 Thiocarboxy-[sulfur-carrier protein] <=> Molybdopterin + 2 Sulfur-carrier protein (R09395, EC 2.8.1.12). Catalysed by molybdopterin synthase catalytic subunit: N186_02575.
Step 4: Molybdopterin => Adenylated molybdopterin. ATP + Molybdopterin <=> Diphosphate + Adenylated molybdopterin (R09726, EC 2.7.7.75). Catalysed by molybdopterin adenylyltransferase: N186_02565.
Step 5: Adenylated molybdopterin => Molybdoenzyme molybdenum cofactor. Adenylated molybdopterin + Molybdate <=> Molybdoenzyme molybdenum cofactor + AMP + H2O (R09735, EC 2.10.1.1). Catalysed by molybdopterin molybdotransferase: N186_05195, N186_05200.

Further reactions
- 4-(beta-D-Ribofuranosyl)aniline 5'-phosphate + 6-Hydroxymethyl-7,8-dihydropterin diphosphate => N-[(7,8-Dihydropterin-6-yl)methyl]-4-(beta-D-ribofuranosyl)aniline 5'-phosphate. 6-Hydroxymethyl-7,8-dihydropterin diphosphate + 4-(beta-D-Ribofuranosyl)aniline 5'-phosphate <=> N-[(7,8-Dihydropterin-6-yl)methyl]-4-(beta-D-ribofuranosyl)aniline 5'-phosphate + Diphosphate (R10339, EC 2.5.1.105). Catalysed by 7,8-dihydropterin-6-yl-methyl-4-(beta-D-ribofuranosyl)aminobenzene 5'-phosphate synthase: N186_05945, N186_07825, N186_07840.
- Molybdoenzyme molybdenum cofactor => Guanylyl molybdenum cofactor. Molybdoenzyme molybdenum cofactor + GTP <=> Guanylyl molybdenum cofactor + Diphosphate (R11581, EC 2.7.7.77). Catalysed by molybdenum cofactor guanylyltransferase: N186_01815.

Modules complete in this genome
- Molybdenum cofactor biosynthesis, GTP => molybdenum cofactor (M00880)
